One subsystem of B_fragilis_NCTC9343 (cumbof/muODE), a genome-scale metabolic model of an organism or community that the file does not name: 4 reactions and 1 gene.

1. Maltose:phosphate 1-beta-D-glucosyltransferase, EC 2.4.1.8
   Phosphate + Maltose -> D-Glucose + beta-D-Glucose 1-phosphate  (cytosol)
   Genes: NC_003228_3_3079

2. beta-D-Glucose 1-phosphate 1,6-phosphomutase, EC 5.4.2.6
   beta-D-Glucose 1-phosphate <-> beta-D-Glucose 6-phosphate  (cytosol)

3. Maltose:phosphate 1-beta-D-glucosyltransferase, EC 2.4.1.8
   Phosphate + beta-Maltose -> beta-D-Glucose 1-phosphate + ALPHA-D-GLUCOSE  (cytosol)
   Genes: NC_003228_3_3079

4. Maltose:phosphate 1-beta-D-glucosyltransferase, EC 2.4.1.8
   Phosphate + Maltose -> beta-D-Glucose 1-phosphate + ALPHA-D-GLUCOSE  (cytosol)
   Genes: NC_003228_3_3079

Subsystem: maltose degradation